Benzoate degradation in Streptococcus mutans
Subsystem of 1309.182 (emmamglass/ProbioticsAndWomensHealth), a genome-scale metabolic model of Streptococcus mutans. It holds 7 reactions and 8 genes.
The model file names no subsystems; reactions are grouped by the subsystem or pathway that their identifiers have in BiGG, VMH, KEGG or MetaCyc, so a group may be only a fragment of its pathway.
Identifiers like rsc:RCFBP_11121 are KEGG genes, often of other species, which seem to stand in for this genome's matching genes.

reaction | equation | compartment | EC | gene rule | PMID
4-Carboxymuconolactone carboxy-lyase | 4-Carboxymuconolactone + H+ => 3-oxoadipate-enol-lactone + CO2 | cytosol | 4.1.1.44 | rsc:RCFBP_11121 or frt:F7308_0288 or smut:SMUGS5_03005 | -
4-Carboxymethylbut-3-en-4-olide enol-lactonohydrolase | 3-oxoadipate-enol-lactone + H2O <=> 3-Oxoadipate + H+ | cytosol | 3.1.1.24 | tpyo:X956_01510 | -
(S)-3-Hydroxybutanoyl-CoA:NADP+ oxidoreductase | NADPH + H+ + Acetoacetyl-CoA <=> (S)-3-Hydroxybutyryl-CoA + NADP | cytosol | 1.1.1.157 | lgy:T479_05830 | -
2,3-dihydroxybenzenesulfonate 2,3-dioxygenase | 3-Sulfocatechol + H2O + O2 => 2-Hydroxymuconate + 2 H+ + Sulfite | cytosol | 1.13.11.2 | ecas:ECBG_01523 | -
4-oxalocrotonate tautomerase | 2-Hydroxymuconate <=> 4-Oxalocrotonate | cytosol | 5.3.2.-, 5.3.2.6 | smu:SMU_1087 | -
2,3-Dihydroxybenzoate carboxy-lyase | 2,3-Dihydroxybenzoate + H+ => CO2 + Catechol | cytosol | 4.1.1.46 | axy:AXYL_02464 | -
Catechol:oxygen 2,3-oxidoreductase(decyclizing) | Catechol + O2 => 2-Hydroxymuconic semialdehyde + H+ | cytosol | 1.13.11.2 | ecas:ECBG_01523 | -

Genes: rsc:RCFBP_11121, frt:F7308_0288, smut:SMUGS5_03005, lgy:T479_05830, ecas:ECBG_01523, tpyo:X956_01510, axy:AXYL_02464, smu:SMU_1087